Eubacterium hallii DSM 3353 (cgj-tang/MAMBO_MCMC_run): Citric Acid Cycle
Organism: Anaerobutyricum hallii DSM 3353
5 reactions and 5 genes.
The model file names no subsystems; reactions are grouped by the subsystem or pathway that their identifiers have in BiGG, VMH, KEGG or MetaCyc, so a group may be only a fragment of its pathway.

1. fumarase, EC 4.2.1.2
   Fumarate + H2O <=> (S)-malate(2-)  (cytosol)
   Genes: 411469.3.peg.2737 [g234] or 411469.3.peg.2738 [g235]

2. malate dehydrogenase, EC 1.1.1.37
   (S)-malate(2-) + NAD+ <=> H+ + NADH + Oxaloacetate  (cytosol)

3. Oxaloacetate synthase, reversible, EC 2.3.3.1, 2.3.3.3, 4.1.3.7
   Citrate + CoA + H+ <=> Acetyl-CoA + H2O + Oxaloacetate  (cytosol)
   Genes: 411469.3.peg.200 [g404]

4. phosphoenolpyruvate carboxykinase, EC 4.1.1.49
   ATP + Oxaloacetate <=> ADP + CO2 + Phosphoenolpyruvate  (cytosol)
   Genes: 411469.3.peg.814 [g469]

5. isocitrate dehydrogenase (NADP), EC 1.1.1.42
   Isocitrate + NADP+ => 2-Oxoglutarate + CO2 + NADPH  (cytosol)
   Genes: 411469.3.peg.323 [g321]